One subsystem of filtered-Reactions.tbl (DriesClose/Validation-PaRMMoSaHN), a genome-scale metabolic model of an organism or community that the file does not name: 7 reactions and 5 genes.

1. L-Cysteine hydrogen-sulfide-lyase (deaminating; pyruvate-forming), EC 4.4.1.1, 4.2.1.15
   H2O + L-Cysteine => H+ + Pyruvate + NH3 + H2S  (cytosol)
   Genes: EGBHEG_14115 or EGBHEG_16955 or EGBHEG_23870 or EGBHEG_23875 or EGBHEG_25975

2. L-Cystine L-Cysteine-lyase (deaminating), EC 4.4.1.1, 4.2.1.15
   H2O + L-Cystine <=> Pyruvate + NH3 + Thiocysteine  (cytosol)
   Genes: EGBHEG_14115 or EGBHEG_16955 or EGBHEG_23870 or EGBHEG_23875 or EGBHEG_25975

3. Cystathionine L-homocysteine-lyase (deaminating), EC 4.4.1.13, 4.4.1.6, 4.4.1.8
   H2O + Cystathionine => Pyruvate + NH3 + Homocysteine  (cytosol)
   Genes: EGBHEG_14115 or EGBHEG_16955 or EGBHEG_23875 or EGBHEG_25975

4. Selenocystathionine L-homocysteine-lyase (deaminating), EC 4.4.1.13, 4.4.1.6, 4.4.1.8
   H2O + Selenocystathionine => Pyruvate + NH3 + Selenohomocysteine  (cytosol)
   Genes: EGBHEG_14115 or EGBHEG_16955 or EGBHEG_23875 or EGBHEG_25975

5. S-Alkyl-L-cysteine alkylthiol-lyase (deaminating), EC 4.4.1.13, 4.4.1.6, 4.4.1.8
   H2O + H+ + S-Alkyl-L-cysteine => Pyruvate + NH3 + Alkyl thiol  (cytosol)
   Genes: EGBHEG_14115 or EGBHEG_16955 or EGBHEG_23875 or EGBHEG_25975

6. RS-CH2-CH(NH3+)COO- thiol-lyase (deaminating), EC 4.4.1.13, 4.4.1.6, 4.4.1.8
   H2O + H+ + S-Aryl-L-cysteine => Pyruvate + NH3 + RSH  (cytosol)
   Genes: EGBHEG_14115 or EGBHEG_16955 or EGBHEG_23875 or EGBHEG_25975

7. L-cystathionine L-homocysteine-lyase (deaminating; pyruvate-forming), EC 4.4.1.13, 4.4.1.6, 4.4.1.8
   H2O + (2R)-2-azaniumyl-4-{[(2R)-2-azaniumyl-2-carboxylatoethyl]sulfanyl}butanoate => Pyruvate + NH3 + Homocysteine  (cytosol)
   Genes: EGBHEG_14115 or EGBHEG_16955 or EGBHEG_23875 or EGBHEG_25975

Subsystem: glucosinolate biosynthesis from dihomomethionine